NP_bin_55_pep (JianfengLiu1/Biohydrogen_GEMs_iMeta): Histidine metabolism
Organism: an organism or community that the file does not name
9 reactions and 3 genes.
The model file names no subsystems; reactions are grouped by the subsystem or pathway that their identifiers have in BiGG, VMH, KEGG or MetaCyc, so a group may be only a fragment of its pathway.

reaction | equation | compartment | EC | gene rule | PMID
PRPPS: Phosphoribosylpyrophosphate synthetase | ATP + Alpha-D-Ribose 5-phosphate <-> AMP + H+ + 5-Phospho-alpha-D-ribose 1-diphosphate | cytosol | 2.7.6.1 | NP_bin_55_GM001080 | -
ATPPRT: ATP phosphoribosyltransferase | ATP + 5-Phospho-alpha-D-ribose 1-diphosphate -> Diphosphate + 1-(5-Phosphoribosyl)-ATP | cytosol | 2.4.2.17 | - | -
PRATPP: Phosphoribosyl-ATP pyrophosphatase | 1-(5-Phosphoribosyl)-ATP + H2O -> 1-(5-Phosphoribosyl)-AMP + H+ + Diphosphate | cytosol | 3.6.1.31 | - | -
PRAMPC: Phosphoribosyl-AMP cyclohydrolase | H2O + 1-(5-Phosphoribosyl)-AMP -> 1-(5-Phosphoribosyl)-5-[(5-phosphoribosylamino)methylideneamino]imidazole-4-carboxamide | cytosol | 3.5.4.19 | - | -
PRMICI: 1-(5-phosphoribosyl)-5-[(5-phosphoribosylamino)methylideneamino)imidazole-4-carboxamide isomerase | 1-(5-Phosphoribosyl)-5-[(5-phosphoribosylamino)methylideneamino]imidazole-4-carboxamide <-> 5-[(5-phospho-1-deoxyribulos-1-ylamino)methylideneamino]-1-(5-phosphoribosyl)imidazole-4-carboxamide | cytosol | 5.3.1.16 | - | -
IGPDH: Imidazoleglycerol-phosphate dehydratase | D-erythro-1-(Imidazol-4-yl)glycerol 3-phosphate -> 3-(Imidazol-4-yl)-2-oxopropyl phosphate + H2O | cytosol | 4.2.1.19 | - | -
HDH: Histidinol dehydrogenase, cytosol | H2O + L-Histidinol + 2 Nicotinamide adenine dinucleotide -> 4 H+ + L-Histidine + 2 Nicotinamide adenine dinucleotide - reduced | cytosol | 1.1.1.23 | - | -
HISDr: Histidase r | L-Histidine -> Ammonium + Urocanate | cytosol | 4.3.1.3 | NP_bin_55_GM001068 | -
URCN: Urocanase | H2O + Urocanate -> 4-Imidazolone-5-propanoate | cytosol | 4.2.1.49 | NP_bin_55_GM000922 | -